AGORA2 Salmonella enterica subsp enterica serovar Typhi str BL196: Purine synthesis
Organism: Salmonella enterica subsp enterica serovar Typhi str BL196
13 reactions and 13 genes.

1. adenylsuccinate lyase, EC 4.3.2.2
   N6-(1,2-Dicarboxyethyl)-AMP <=> AMP + Fumarate  (cytosol)
   Genes: (STBL196_RS0114770 or WP_000423756.1) or (STBL196_RS0114770 or WP_000423756.1)
   Rhea 16856; KEGG R01083; MetaNetX MNXR95493

2. adenylosuccinate lyase, EC 4.3.2.2
   (S)-2-[5-Amino-1-(5-phospho-D-ribosyl)imidazole-4-carboxamido]succinate <=> 5-Amino-1-(5-Phospho-D-ribosyl)imidazole-4-carboxamide + Fumarate  (cytosol)
   Genes: (STBL196_RS0114770 or WP_000423756.1) or (STBL196_RS0114770 or WP_000423756.1)
   MetaNetX MNXR95494

3. Phosphoribosylaminoimidazolecarboxamide Formyltransferase, EC 2.1.2.3
   10-Formyltetrahydrofolate + 5-Amino-1-(5-Phospho-D-ribosyl)imidazole-4-carboxamide <=> 5-Formamido-1-(5-phospho-D-ribosyl)imidazole-4-carboxamide + 5,6,7,8-Tetrahydrofolate  (cytosol)
   Genes: 1156917.3.3655_12.peg
   Rhea 22195; KEGG R04560; MetaNetX MNXR95639

4. IMP Cyclohydrolase, EC 2.1.2.3, 3.5.4.10
   H2O + IMP <=> 5-Formamido-1-(5-phospho-D-ribosyl)imidazole-4-carboxamide  (cytosol)
   Genes: 1156917.3.3655_12.peg
   Rhea 18448; KEGG R01127; MetaNetX MNXR100783

5. Glutamine Phosphoribosyldiphosphate Amidotransferase, EC 2.4.2.14
   L-glutamine + H2O + 5-Phospho-alpha-D-ribose 1-diphosphate => L-glutamate + Diphosphate + 5-Phospho-beta-D-ribosylamine  (cytosol)
   Genes: 1156917.3.920.peg
   Rhea 14908; KEGG R01072; MetaNetX MNXR100287

6. phosphoribosylglycinamide synthetase, EC 6.3.4.13
   ATP + Glycine + 5-Phospho-beta-D-ribosylamine => ADP + N1-(5-Phospho-D-ribosyl)glycinamide + H+ + phosphate  (cytosol)
   Genes: 1156917.3.3656.peg
   MetaNetX MNXR69784

7. phosphoribosylglycinamide formyltransferase, irreversible, EC 2.1.2.2
   10-Formyltetrahydrofolate + N1-(5-Phospho-D-ribosyl)glycinamide => N2-Formyl-N1-(5-phospho-D-ribosyl)glycinamide + H+ + 5,6,7,8-Tetrahydrofolate  (cytosol)
   Genes: 1156917.3.1537_3.peg
   MetaNetX MNXR2551

8. Phosphoribosylformylglycinamidine Synthase, EC 6.3.5.3
   ATP + N2-Formyl-N1-(5-phospho-D-ribosyl)glycinamide + L-glutamine + H2O => ADP + 2-(Formamido)-N1-(5-phospho-D-ribosyl)acetamidine + L-glutamate + H+ + phosphate  (cytosol)
   Genes: 1156917.3.2692_5_6.peg or 1156917.3.2692_5_6.peg
   MetaNetX MNXR103165

9. phosphoribosylaminoimidazole synthase, EC 6.3.3.1
   ATP + 2-(Formamido)-N1-(5-phospho-D-ribosyl)acetamidine => ADP + 5-amino-1-(5-phospho-D-ribosyl)imidazole + 2 H+ + phosphate  (cytosol)
   Genes: 1156917.3.1538_8.peg
   MetaNetX MNXR103157

10. Phosphoribosylaminoimidazole carboxylase, EC 4.1.1.21
   5-amino-1-(5-phospho-D-ribosyl)imidazole + ATP + Bicarbonate => 5-amino-1-(5-phospho-D-ribosyl)imidazole-4-carboxylate + ADP + H+ + phosphate  (cytosol)
   Genes: 1156917.3.1507_15.peg
   MetaNetX MNXR79878

11. phosphoribosylaminoimidazolesuccinocarboxamide synthase, EC 6.3.2.6
   5-amino-1-(5-phospho-D-ribosyl)imidazole-4-carboxylate + L-aspartate + ATP => (S)-2-[5-Amino-1-(5-phospho-D-ribosyl)imidazole-4-carboxamido]succinate + ADP + H+ + phosphate  (cytosol)
   Genes: 1156917.3.1553_10.peg
   MetaNetX MNXR103158

12. GAR transformylase-T, EC 2.1.2.-
   ATP + Formate + N1-(5-Phospho-D-ribosyl)glycinamide => ADP + N2-Formyl-N1-(5-phospho-D-ribosyl)glycinamide + H+ + phosphate  (cytosol)
   Genes: WP_000173426.1 or STBL196_RS0105920
   MetaNetX MNXR2552

13. Insosine Kinase, EC 2.7.1.73
   ATP + Inosine => ADP + H+ + IMP  (cytosol)
   Genes: STBL196_RS0121080
   Rhea 21143; KEGG R01131; MetaNetX MNXR100845

Genes: STBL196_RS0114770, WP_000423756.1, 1156917.3.3655_12.peg, 1156917.3.1507_15.peg, 1156917.3.1537_3.peg, WP_000173426.1, STBL196_RS0105920, 1156917.3.920.peg, STBL196_RS0121080, 1156917.3.3656.peg, 1156917.3.1538_8.peg, 1156917.3.1553_10.peg, 1156917.3.2692_5_6.peg